AGORA2 Helicobacter pylori Hp H 16: ROS detoxification
Organism: Helicobacter pylori Hp H 16
3 reactions and 7 genes.
Reactions are grouped by the subsystem they have in other AGORA2 strains.

- 2 proton + 2 superoxide => Hydrogen peroxide + O2 in the cytoplasm. Superoxide Dismutase (EC 1.15.1.1), encoded by AYS25_RS00710.
- Hydrogen peroxide + Reduced thioredoxin => 2 Water + Oxidized thioredoxin in the cytoplasm. hydrogen peroxide reductase (thioredoxin) (EC 1.11.1.7), encoded by AYS25_RS07695 or AYS25_RS04890.
- 2 Hydrogen peroxide => 2 Water + O2 in the cytoplasm. Hydrogen-Peroxide:Hydrogen-Peroxide Oxidoreductase Ec:1.11.1.6, encoded by WP_000719625.1 or AYS25_RS05125 or AYS25_RS03590 or WP_000247377.1 or WP_000719625.1 or AYS25_RS03590 or WP_000247377.1 or AYS25_RS05125.

Genes: AYS25_RS00710, AYS25_RS07695, AYS25_RS04890, WP_000719625.1, AYS25_RS05125, AYS25_RS03590, WP_000247377.1